Pathway: Alanine, aspartate and glutamate metabolism - Lysinibacillus sp. PLM2
KEGG pathway lyp00250
Organism: Lysinibacillus sp. PLM2 (Prokaryotes > Bacteria > Bacilli > Lysinibacillus)
Projected from a reference pathway through KEGG orthologs, so not all of it need apply to this organism.
Class: Metabolism > Amino acid metabolism

## Reactions
L-Glutamate <=> Ammonia + 2-Oxoglutarate. L-Glutamate + NAD+ + H2O <=> 2-Oxoglutarate + Ammonia + NADH + H+ (R00243, EC 1.4.1.2). Catalysed by glutamate dehydrogenase: gdhA (MTP04_28280).
L-Glutamate <=> Ammonia + 2-Oxoglutarate. L-Glutamate + NADP+ + H2O <=> 2-Oxoglutarate + Ammonia + NADPH + H+ (R00248, EC 1.4.1.13, 1.4.1.4). Catalysed by glutamate dehydrogenase (NADP+): MTP04_15750; glutamate synthase (NADPH) large chain: gltA (MTP04_28840); glutamate synthase (NADPH) small chain: gltB (MTP04_28830).
L-Glutamine + 2-Oxoglutarate => L-Glutamate. 2 L-Glutamate + NADP+ <=> L-Glutamine + 2-Oxoglutarate + NADPH + H+ (R00114, EC 1.4.1.13). Catalysed by glutamate synthase (NADPH) large chain: gltA; glutamate synthase (NADPH) small chain: gltB.
L-Glutamate => L-Glutamine. ATP + L-Glutamate + Ammonia <=> ADP + Orthophosphate + L-Glutamine (R00253, EC 6.3.1.2). Catalysed by glutamine synthetase: glnA_1 (MTP04_14010), glnA_2 (MTP04_14880).
L-Glutamine => Ammonia + L-Glutamate. L-Glutamine + H2O <=> L-Glutamate + Ammonia (R00256, EC 3.5.1.2, 6.3.5.5). Catalysed by carbamoyl-phosphate synthase large subunit: MTP04_09580, pyrAB (MTP04_12020); carbamoyl-phosphate synthase small subunit: carA (MTP04_12010); phosphoribosylformylglycinamidine synthase subunit PurQ / glutaminase: purQ (MTP04_34100).
L-Glutamine => Carbamoyl phosphate. 2 ATP + L-Glutamine + HCO3- + H2O <=> 2 ADP + Orthophosphate + L-Glutamate + Carbamoyl phosphate (R00575, EC 6.3.5.5). Catalysed by carbamoyl-phosphate synthase large subunit: MTP04_09580, pyrAB; carbamoyl-phosphate synthase small subunit: carA.
2-Oxoglutaramate => 2-Oxoglutarate. 2-Oxoglutaramate + H2O <=> 2-Oxoglutarate + Ammonia (R00269, EC 3.5.1.3). Catalysed by omega-amidase: MTP04_06550.
L-Glutamine => D-Glucosamine 6-phosphate. L-Glutamine + D-Fructose 6-phosphate <=> L-Glutamate + D-Glucosamine 6-phosphate (R00768, EC 2.6.1.16). Catalysed by glutamine---fructose-6-phosphate transaminase (isomerizing): glmS (MTP04_37340).
L-Glutamine => 5-Phosphoribosylamine. 5-Phosphoribosylamine + Diphosphate + L-Glutamate <=> L-Glutamine + 5-Phospho-alpha-D-ribose 1-diphosphate + H2O (R01072, EC 2.4.2.14). Catalysed by amidophosphoribosyltransferase: purF (MTP04_34080).
(S)-1-Pyrroline-5-carboxylate <=> L-Glutamate. (S)-1-Pyrroline-5-carboxylate + NAD+ + 2 H2O <=> L-Glutamate + NADH + H+ (R00707, EC 1.2.1.88). Catalysed by 1-pyrroline-5-carboxylate dehydrogenase: pruA (MTP04_20360), rocA (MTP04_28290).
(S)-1-Pyrroline-5-carboxylate <=> L-Glutamate. (S)-1-Pyrroline-5-carboxylate + NADP+ + 2 H2O <=> L-Glutamate + NADPH + H+ (R00708, EC 1.2.1.88). Catalysed by 1-pyrroline-5-carboxylate dehydrogenase: pruA, rocA.
Pyruvate => L-Alanine. L-Alanine + NAD+ + H2O <=> Pyruvate + Ammonia + NADH + H+ (R00396, EC 1.4.1.1). Catalysed by alanine dehydrogenase: ald (MTP04_27260).
2-Oxosuccinamate => Oxaloacetate. 2-Oxosuccinamate + H2O <=> Oxaloacetate + Ammonia (R00348, EC 3.5.1.3). Catalysed by omega-amidase: MTP04_06550.
L-Aspartate <=> Oxaloacetate. L-Aspartate + 2-Oxoglutarate <=> Oxaloacetate + L-Glutamate (R00355, EC 2.6.1.1). Catalysed by aspartate aminotransferase: aspB_1 (MTP04_15490).
L-Asparagine => L-Aspartate. L-Asparagine + H2O <=> L-Aspartate + Ammonia (R00485, EC 3.5.1.1). Catalysed by L-asparaginase: ansA (MTP04_15010).
L-Aspartate => Fumarate. L-Aspartate <=> Fumarate + Ammonia (R00490, EC 4.3.1.1). Catalysed by aspartate ammonia-lyase: MTP04_08030.
L-Aspartate <=> D-Aspartate (R00491, EC 5.1.1.13). Catalysed by aspartate racemase: MTP04_32330.
L-Aspartate <=> L-Asparagine. ATP + L-Aspartate + L-Glutamine + H2O <=> AMP + Diphosphate + L-Asparagine + L-Glutamate (R00578, EC 6.3.5.4). Catalysed by asparagine synthase (glutamine-hydrolysing): asnO (MTP04_00100), asnH (MTP04_27940).
L-Aspartate => N6-(1,2-Dicarboxyethyl)-AMP. GTP + IMP + L-Aspartate <=> GDP + Orthophosphate + N6-(1,2-Dicarboxyethyl)-AMP (R01135, EC 6.3.4.4). Catalysed by adenylosuccinate synthase: purA (MTP04_39160).
N6-(1,2-Dicarboxyethyl)-AMP => Fumarate. N6-(1,2-Dicarboxyethyl)-AMP <=> Fumarate + AMP (R01083, EC 4.3.2.2). Catalysed by adenylosuccinate lyase: MTP04_01470, purB (MTP04_34130).
L-Aspartate => N-Carbamoyl-L-aspartate. Carbamoyl phosphate + L-Aspartate <=> Orthophosphate + N-Carbamoyl-L-aspartate (R01397, EC 2.1.3.2). Catalysed by aspartate carbamoyltransferase catalytic subunit: pyrB (MTP04_11990).
L-Aspartate => N-(L-Arginino)succinate. ATP + L-Citrulline + L-Aspartate <=> AMP + Diphosphate + N-(L-Arginino)succinate (R01954, EC 6.3.4.5). Catalysed by argininosuccinate synthase: argG (MTP04_21030).
N-(L-Arginino)succinate => Fumarate. N-(L-Arginino)succinate <=> Fumarate + L-Arginine (R01086, EC 4.3.2.1). Catalysed by argininosuccinate lyase: MTP04_00970, argH (MTP04_21020).
